Amino acids and related molecules in Halomonas campaniensis LS21
Subsystem of EMBL GEMs Halomonas campaniensis LS21, a genome-scale metabolic model of Halomonas campaniensis LS21. It holds 3 reactions and 2 genes.
The model file names no subsystems; reactions are grouped by the subsystem or pathway that their identifiers have in BiGG, VMH, KEGG or MetaCyc, so a group may be only a fragment of its pathway.

1. Histidinol phosphate transaminase, EC 2.6.1.9
   L-Glutamate + 3-(Imidazol-4-yl)-2-oxopropyl phosphate → 2-Oxoglutarate + H+ + L-Histidinol phosphate  (cytosol)
   Genes: WP_038481528.1

2. L methionine S oxide reductase  trdrd, EC 1.8.4.13, 1.8.4.14
   Reduced thioredoxin + L Methionine S oxide → H2O + L-Methionine + Oxidized thioredoxin  (cytosol)
   Genes: WP_038477408.1

3. L methionine S oxide reductase  H2O2
   Hydrogen peroxide + L-Methionine → H2O + L Methionine S oxide  (cytosol)
   Genes: WP_038477408.1